# Cardiolipin Biosynthesis CL(22:5(7Z,10Z,13Z,16Z,19Z)/18:4(6Z,9Z,12Z,15Z)/22:5(7Z,10Z,13Z,16Z,19Z)/18:4(6Z,9Z,12Z,15Z)) (SMP0709146)

Organism: Rattus norvegicus
Category: Metabolite Pathway / Metabolic

## Summary
Cardiolipin (CL) is an important component of the inner mitochondrial membrane where it constitutes about 20% of the total lipid composition. It is essential for the optimal function of numerous enzymes that are involved in mitochondrial energy metabolism (Wikipedia). Cardiolipin biosynthesis occurs mainly in the mitochondria, but there also exists an alternative synthesis route for CDP-diacylglycerol that takes place in the endoplasmic reticulum. This second route may supplement this pathway. All membrane-localized enzymes are coloured dark green in the image. First, dihydroxyacetone phosphate (or glycerone phosphate) from glycolysis is used by the cytosolic enzyme glycerol-3-phosphate dehydrogenase [NAD(+)] to synthesize sn-glycerol 3-phosphate. Second, the mitochondrial outer membrane enzyme glycerol-3-phosphate acyltransferase esterifies an acyl-group to the sn-1 position of sn-glycerol 3-phosphate to form 1-acyl-sn-glycerol 3-phosphate (lysophosphatidic acid or LPA). Third, the enzyme 1-acyl-sn-glycerol-3-phosphate acyltransferase converts LPA into phosphatidic acid (PA or 1,2-diacyl-sn-glycerol 3-phosphate) by esterifying an acyl-group to the sn-2 position of the glycerol backbone. PA is then transferred to the inner mitochondrial membrane to continue cardiolipin synthesis. Fourth, magnesium-dependent phosphatidate cytidylyltransferase catalyzes the conversion of PA into CDP-diacylglycerol. Fifth, CDP-diacylglycerol--glycerol-3-phosphate 3-phosphatidyltransferase synthesizes phosphatidylglycerophosphate (PGP). Sixth, phosphatidylglycerophosphatase and protein-tyrosine phosphatase dephosphorylates PGP to form phosphatidylglycerol (PG). Last, cardiolipin synthase catalyzes the synthesis of cardiolipin by transferring a phosphatidyl group from a second CDP-diacylglycerol to PG. It requires a divalent metal cation cofactor.

## References
PMID 15057822, PMID 22673903, PMID 15489334, PMID 15632090